Butanoate metabolism in Fusobacterium mortiferum (metagenomic species pangenome msp_0338)
Subsystem of Gut microbiome atlas model msp_0338, a genome-scale metabolic model of Fusobacterium mortiferum (metagenomic species pangenome msp_0338). It holds 10 reactions.
The model file names no subsystems; reactions are grouped by the subsystem or pathway that their identifiers have in BiGG, VMH, KEGG or MetaCyc, so a group may be only a fragment of its pathway.

reaction | equation | compartment | EC | gene rule | PMID
rxn00869: butyraldehyde:NAD+ oxidoreductase (CoA-acetylating) | NAD + CoA + Butanal -> NADH + H+ + Butyryl-CoA | cytosol | 1.2.1.10, 1.2.1.57 | - | -
rxn00871: Butanoyl-CoA:orthophosphate butanoyltransferase | Phosphate + H+ + Butyryl-CoA <-> CoA + Butanoylphosphate | cytosol | 2.3.1.19 | - | -
rxn00875: Butanoyl-CoA:acetate CoA-transferase | Acetate + Butyryl-CoA -> Acetyl-CoA + Butyrate | cytosol | 2.8.3.8 | - | -
rxn03641: acetyl-CoA: 4-hydroxybutanoate CoA transferase | Acetyl-CoA + 4-Hydroxybutanoate <-> Acetate + 4-Hydroxybutyryl-CoA | cytosol | 2.8.3.- | - | -
rxn03642: 4-hydroxybutyryl-CoA dehydratase | 4-Hydroxybutyryl-CoA <-> H2O + 3-Butenoyl-CoA | cytosol | 4.2.1.120 | - | -
rxn02171: Vinylacetyl-CoA delta3-delta2-isomerase | 3-Butenoyl-CoA <-> Crotonyl-CoA | cytosol | 5.3.3.3 | - | -
rxn01201: 4-Hydroxybutanoate:NAD+ oxidoreductase | NADH + H+ + 4-Oxobutanoate -> NAD + 4-Hydroxybutanoate | cytosol | 1.1.1.61 | - | -
rxn01685: Acetoin:NAD+ oxidoreductase | NADH + H+ + DTYL -> NAD + ACTN | cytosol | 1.1.1.5, 1.1.1.4 | - | -
rxn02527 | NADH + H+ + Butanal -> NAD + n-Butanol | cytosol | 1.1.1.- | - | -
rxn02528 | NADPH + H+ + Butanal <-> NADP + n-Butanol | cytosol | 1.1.1.- | - | -